SRR9220356.asm1 (Gibbons-Lab/2021_microbiome_course_data): Membrane Lipid Metabolism
Organism: an organism or community that the file does not name
57 reactions and 23 genes.
The model file names no subsystems; reactions are grouped by the subsystem or pathway that their identifiers have in BiGG, VMH, KEGG or MetaCyc, so a group may be only a fragment of its pathway.

reaction | equation | compartment | EC | gene rule | PMID
ACOAD8f: Acyl-CoA dehydrogenase (octadecanoyl-CoA) | FAD + Stearoyl-CoA (n-C18:0CoA) <-> FADH2 + Trans-Octadec-2-enoyl-CoA | cytosol | - | k141_111_121 or k141_115_284 | -
CTECOAI8: 3-cis-2-trans-enoyl-CoA isomerase | Octadecenoyl-CoA (n-C18:1CoA) <-> Trans-Octadec-2-enoyl-CoA | cytosol | 5.3.3.8 | k141_111_118 or k141_20_5 or k141_51_98 or k141_55_91 or k141_89_45 | -
ECOAH8: 3-hydroxyacyl-CoA dehydratase (3-hydroxyoctadecanoyl-CoA) | (S)-3-Hydroxyoctadecanoyl-CoA <-> H2O + Trans-Octadec-2-enoyl-CoA | cytosol | 4.2.1.134, 4.2.1.17 | k141_111_118 or k141_20_5 or k141_51_98 or k141_55_17 or k141_55_91 or k141_89_45 | -
CTECOAI6: 3-cis-2-trans-enoyl-CoA isomerase | Tetradecenoyl-CoA (n-C14:1CoA) <-> Trans-Tetradec-2-enoyl-CoA | cytosol | 5.3.3.8 | k141_111_118 or k141_20_5 or k141_51_98 or k141_55_91 or k141_89_45 | -
ACOAD6f: Acyl-CoA dehydrogenase (tetradecanoyl-CoA) | FAD + Tetradecanoyl-CoA (n-C14:0CoA) <-> FADH2 + Trans-Tetradec-2-enoyl-CoA | cytosol | 1.3.3.6, 1.3.8.7, 1.3.8.8, 1.3.8.9, 1.3.99.-, 1.3.99.3 | k141_111_121 or k141_115_284 | -
ECOAH6: 3-hydroxyacyl-CoA dehydratase (3-hydroxytetradecanoyl-CoA) | (S)-3-Hydroxytetradecanoyl-CoA <-> H2O + Trans-Tetradec-2-enoyl-CoA | cytosol | 4.2.1.17, 4.2.1.74 | k141_111_118 or k141_20_5 or k141_51_98 or k141_55_17 or k141_55_91 or k141_89_45 | -
CTECOAI7: 3-cis-2-trans-enoyl-CoA isomerase | Hexadecenoyl-CoA (n-C16:1CoA) <-> Trans-Hexadec-2-enoyl-CoA | cytosol | 5.3.3.8 | k141_111_118 or k141_20_5 or k141_51_98 or k141_55_91 or k141_89_45 | -
ACOAD7f: Acyl-CoA dehydrogenase (hexadecanoyl-CoA) | FAD + Palmitoyl-CoA (n-C16:0CoA) <-> FADH2 + Trans-Hexadec-2-enoyl-CoA | cytosol | 1.3.3.6, 1.3.8.7, 1.3.8.8, 1.3.8.9, 1.3.99.-, 1.3.99.3 | k141_111_121 or k141_115_284 | -
ECOAH7: 3-hydroxyacyl-CoA dehydratase (3-hydroxyhexadecanoyl-CoA) | (S)-3-Hydroxyhexadecanoyl-CoA <-> H2O + Trans-Hexadec-2-enoyl-CoA | cytosol | 4.2.1.17, 4.2.1.74 | k141_111_118 or k141_20_5 or k141_51_98 or k141_55_17 or k141_55_91 or k141_89_45 | -
ACACT10: 3-ketoacyl-CoA thiolase | 3-Oxododecanoyl-CoA + CoA -> Acetyl-CoA + Decanoyl-CoA (n-C10:0CoA) | cytosol | - | k141_20_6 or k141_55_16 or k141_68_9 | -
ACACT1r: Acetyl-CoA C-acetyltransferase | 2 Acetyl-CoA <-> Acetoacetyl-CoA + CoA | cytosol | 2.3.1.9 | k141_20_6 or k141_55_16 or k141_64_105 or k141_68_9 | -
HACD1: 3-hydroxyacyl-CoA dehydrogenase (acetoacetyl-CoA) | Acetoacetyl-CoA + H+ + NADH <-> (S)-3-Hydroxybutanoyl-CoA + NAD+ | cytosol | 1.1.1.35 | k141_20_5 or k141_55_17 or k141_98_182 | -
ECOAH1: 3-hydroxyacyl-CoA dehydratase (3-hydroxybutanoyl-CoA) | (S)-3-Hydroxybutanoyl-CoA <-> Crotonoyl-CoA + H2O | cytosol | 4.2.1.150, 4.2.1.17, 4.2.1.55 | k141_111_118 or k141_20_5 or k141_51_98 or k141_55_17 or k141_55_91 or k141_89_45 | -
ACOAD1fr: Acyl-CoA dehydrogenase (butanoyl-CoA) | Crotonoyl-CoA + FADH2 -> Butanoyl-CoA + FAD | cytosol | - | k141_95_155 or k141_95_158 | -
ACACT2r: Acetyl-CoA C-acyltransferase (butanoyl-CoA) (r) | Acetyl-CoA + Butanoyl-CoA <-> 3-Oxohexanoyl-CoA + CoA | cytosol | 2.3.1.16, 2.3.1.9 | k141_20_6 or k141_55_16 or k141_64_105 or k141_68_9 | -
ACACT11: 3-ketoacyl-CoA thiolase | 3-Oxohexanoyl-CoA + CoA -> Acetyl-CoA + Butanoyl-CoA | cytosol | - | k141_20_6 or k141_55_16 or k141_68_9 | -
ACACT3r: Acetyl-CoA C-acyltransferase (hexanoyl-CoA) (r) | Acetyl-CoA + Hexanoyl-CoA (n-C6:0CoA) <-> 3-Oxooctanoyl-CoA + CoA | cytosol | 2.3.1.9 | k141_20_6 or k141_55_16 or k141_64_105 or k141_68_9 | -
ACACT8: 3-ketoacyl-CoA thiolase | 3-Oxooctanoyl-CoA + CoA -> Acetyl-CoA + Hexanoyl-CoA (n-C6:0CoA) | cytosol | - | k141_20_6 or k141_55_16 or k141_68_9 | -
ACACT4r: Acetyl-CoA C-acyltransferase (octanoyl-CoA) (r) | Acetyl-CoA + Octanoyl-CoA (n-C8:0CoA) <-> 3-Oxodecanoyl-CoA + CoA | cytosol | 2.3.1.16, 2.3.1.9 | k141_20_6 or k141_55_16 or k141_64_105 or k141_68_9 | -
ACACT13: 3-ketoacyl-CoA thiolase | 3-Oxodecanoyl-CoA + CoA -> Acetyl-CoA + Octanoyl-CoA (n-C8:0CoA) | cytosol | - | k141_20_6 or k141_55_16 or k141_68_9 | -
ACACT5r: Acetyl-CoA C-acyltransferase (decanoyl-CoA) (r) | Acetyl-CoA + Decanoyl-CoA (n-C10:0CoA) <-> 3-Oxododecanoyl-CoA + CoA | cytosol | 2.3.1.9 | k141_20_6 or k141_55_16 or k141_64_105 or k141_68_9 | -
HACD5: 3-hydroxyacyl-CoA dehydrogenase (3-oxododecanoyl-CoA) | 3-Oxododecanoyl-CoA + H+ + NADH <-> (S)-3-Hydroxydodecanoyl-CoA + NAD+ | cytosol | 1.1.1.211, 1.1.1.35 | k141_20_5 or k141_55_17 | -
ECOAH5: 3-hydroxyacyl-CoA dehydratase (3-hydroxydodecanoyl-CoA) | (S)-3-Hydroxydodecanoyl-CoA <-> Trans-Dodec-2-enoyl-CoA + H2O | cytosol | 4.2.1.17, 4.2.1.74 | k141_111_118 or k141_20_5 or k141_51_98 or k141_55_17 or k141_55_91 or k141_89_45 | -
ACOAD5f: Acyl-CoA dehydrogenase (dodecanoyl-CoA) | Dodecanoyl-CoA (n-C12:0CoA) + FAD <-> Trans-Dodec-2-enoyl-CoA + FADH2 | cytosol | 1.3.3.6, 1.3.8.7, 1.3.8.8, 1.3.99.-, 1.3.99.3 | k141_111_121 or k141_115_284 | -
HACD5i: 3-hydroxyacyl-CoA dehydrogenase (3-oxododecanoyl-CoA) | (S)-3-Hydroxydodecanoyl-CoA + NAD+ -> 3-Oxododecanoyl-CoA + H+ + NADH | cytosol | 1.1.1.211, 1.1.1.35 | k141_20_5 or k141_55_17 | -
ACACT6r: Acetyl-CoA C-acyltransferase (dodecanoyl-CoA) (r) | Acetyl-CoA + Dodecanoyl-CoA (n-C12:0CoA) <-> 3-Oxotetradecanoyl-CoA + CoA | cytosol | 2.3.1.16, 2.3.1.9 | k141_20_6 or k141_55_16 or k141_64_105 or k141_68_9 | -
ACACT9: 3-ketoacyl-CoA thiolase | 3-Oxotetradecanoyl-CoA + CoA -> Acetyl-CoA + Dodecanoyl-CoA (n-C12:0CoA) | cytosol | - | k141_20_6 or k141_55_16 or k141_68_9 | -
ACACT7r: Acetyl-CoA C-acyltransferase (tetradecanoyl-CoA) (r) | Acetyl-CoA + Tetradecanoyl-CoA (n-C14:0CoA) <-> 3-Oxohexadecanoyl-CoA + CoA | cytosol | 2.3.1.155, 2.3.1.16, 2.3.1.9 | k141_20_6 or k141_55_16 or k141_64_105 or k141_68_9 | -
ACACT12: 3-ketoacyl-CoA thiolase | 3-Oxohexadecanoyl-CoA + CoA -> Acetyl-CoA + Tetradecanoyl-CoA (n-C14:0CoA) | cytosol | - | k141_20_6 or k141_55_16 or k141_68_9 | -
ACACT8r: Acetyl-CoA acyltransferase (hexadecanoyl-CoA), (r) | 3-Oxooctadecanoyl-CoA + CoA <-> Acetyl-CoA + Palmitoyl-CoA (n-C16:0CoA) | cytosol | - | k141_20_6 or k141_55_16 or k141_64_105 or k141_68_9 | -
ACCOAC: Acetyl-CoA carboxylase | Acetyl-CoA + ATP + Bicarbonate -> ADP + H+ + Malonyl CoA + Phosphate | cytosol | 6.4.1.2 | k141_100_244 or k141_100_245 or k141_111_275 or k141_55_41 or (k141_100_244 and k141_100_245) or (k141_100_245 and k141_111_275) or (k141_100_245 and k141_55_41) or (k141_100_244 and k141_100_245 and k141_111_275 and k141_55_41) | -
MCOATA: Malonyl-CoA-ACP transacylase | Acyl carrier protein + Malonyl CoA <-> CoA + Malonyl-[acyl-carrier protein] | cytosol | 2.3.1.-, 2.3.1.0, 2.3.1.39, 2.3.1.85, 2.3.1.86 | k141_78_34 or k141_98_589 or (k141_98_589 and k141_98_591) | -
ACOXT: Acetyl-CoA:oxalate CoA-transferase | Acetyl-CoA + Oxalate <-> Acetate + Oxalyl-CoA | cytosol | - | k141_87_8 | -
VCACT: Acetyl-CoA C-acyltransferase (3-oxovaleryl-CoA) | Acetyl-CoA + Propanoyl-CoA <-> 3-Ocopentanoyl-CoA + CoA | cytosol | - | k141_20_6 or k141_64_105 or k141_68_9 | -
HVCD: 3-hydroxyacyl-CoA dehydrogenase (3-hydroxyacyl-CoA dehydrogenase (3-oxovaleryl-CoA)) | 3-Ocopentanoyl-CoA + H+ + NADH <-> 3-Hydroxypentoyl-CoA + NAD+ | cytosol | - | k141_20_5 | -
VECOAH: 3-hydroxyacyl-CoA dehydratase (3-hydroxypentanoyl-CoA) | 3-Hydroxypentoyl-CoA <-> H2O + Pent-2-enoyl-CoA | cytosol | - | k141_111_118 or k141_20_5 or k141_51_98 or k141_55_91 or k141_89_45 | -
HACD7: 3-hydroxyacyl-CoA dehydrogenase (3-oxohexadecanoyl-CoA) | 3-Oxohexadecanoyl-CoA + H+ + NADH <-> (S)-3-Hydroxyhexadecanoyl-CoA + NAD+ | cytosol | 1.1.1.211, 1.1.1.35 | k141_20_5 or k141_55_17 | -
HACD7i: 3-hydroxyacyl-CoA dehydrogenase (3-oxohexadecanoyl-CoA) | (S)-3-Hydroxyhexadecanoyl-CoA + NAD+ -> 3-Oxohexadecanoyl-CoA + H+ + NADH | cytosol | 1.1.1.211, 1.1.1.35 | k141_20_5 or k141_55_17 | -
HACD6: 3-hydroxyacyl-CoA dehydrogenase (3-oxotetradecanoyl-CoA) | 3-Oxotetradecanoyl-CoA + H+ + NADH <-> (S)-3-Hydroxytetradecanoyl-CoA + NAD+ | cytosol | 1.1.1.211, 1.1.1.35 | k141_20_5 or k141_55_17 | -
HACD6i: 3-hydroxyacyl-CoA dehydrogenase (3-oxotetradecanoyl-CoA) | (S)-3-Hydroxytetradecanoyl-CoA + NAD+ -> 3-Oxotetradecanoyl-CoA + H+ + NADH | cytosol | 1.1.1.211, 1.1.1.35 | k141_20_5 or k141_55_17 | -
ACOAD3f: Acyl-CoA dehydrogenase (octanoyl-CoA) | FAD + Octanoyl-CoA (n-C8:0CoA) <-> FADH2 + Trans-Oct-2-enoyl-CoA | cytosol | 1.3.3.6, 1.3.8.7, 1.3.8.8, 1.3.99.-, 1.3.99.3 | k141_111_121 or k141_115_284 | -
ECOAH3: 3-hydroxyacyl-CoA dehydratase (3-hydroxyoctanoyl-CoA) | (S)-3-Hydroxyoctanoyl-CoA <-> H2O + Trans-Oct-2-enoyl-CoA | cytosol | 4.2.1.17, 4.2.1.74 | k141_111_118 or k141_20_5 or k141_51_98 or k141_55_17 or k141_55_91 or k141_89_45 | -
HACD4: 3-hydroxyacyl-CoA dehydrogenase (3-oxodecanoyl-CoA) | 3-Oxodecanoyl-CoA + H+ + NADH <-> (S)-3-Hydroxydecanoyl-CoA + NAD+ | cytosol | 1.1.1.211, 1.1.1.35 | k141_20_5 or k141_55_17 | -
ECOAH4: 3-hydroxyacyl-CoA dehydratase (3-hydroxydecanoyl-CoA) | (S)-3-Hydroxydecanoyl-CoA <-> Trans-Dec-2-enoyl-CoA + H2O | cytosol | 4.2.1.17, 4.2.1.74 | k141_111_118 or k141_20_5 or k141_51_98 or k141_55_17 or k141_55_91 or k141_89_45 | -
ACOAD4f: Acyl-CoA dehydrogenase (decanoyl-CoA) | Decanoyl-CoA (n-C10:0CoA) + FAD <-> Trans-Dec-2-enoyl-CoA + FADH2 | cytosol | 1.3.99.3 | k141_111_121 or k141_115_284 | -
HACD4i: 3-hydroxyacyl-CoA dehydrogenase (3-oxodecanoyl-CoA) | (S)-3-Hydroxydecanoyl-CoA + NAD+ -> 3-Oxodecanoyl-CoA + H+ + NADH | cytosol | 1.1.1.211, 1.1.1.35 | k141_20_5 or k141_55_17 | -
ACOAD2f: Acyl-CoA dehydrogenase (hexanoyl-CoA) | FAD + Hexanoyl-CoA (n-C6:0CoA) <-> FADH2 + Trans-Hex-2-enoyl-CoA | cytosol | 1.3.99.3 | k141_111_121 or k141_115_284 | -
ECOAH2: 3-hydroxyacyl-CoA dehydratase (3-hydroxyhexanoyl-CoA) | (S)-3-Hydroxyhexanoyl-CoA <-> H2O + Trans-Hex-2-enoyl-CoA | cytosol | 4.2.1.17, 4.2.1.74 | k141_111_118 or k141_20_5 or k141_51_98 or k141_55_17 or k141_55_91 or k141_89_45 | -
HACD3: 3-hydroxyacyl-CoA dehydrogenase (3-oxooctanoyl-CoA) | 3-Oxooctanoyl-CoA + H+ + NADH <-> (S)-3-Hydroxyoctanoyl-CoA + NAD+ | cytosol | 1.1.1.211, 1.1.1.35 | k141_20_5 or k141_55_17 | -
HACD3i: 3-hydroxyacyl-CoA dehydrogenase (3-oxooctanoyl-CoA) | (S)-3-Hydroxyoctanoyl-CoA + NAD+ -> 3-Oxooctanoyl-CoA + H+ + NADH | cytosol | 1.1.1.211, 1.1.1.35 | k141_20_5 or k141_55_17 | -
ACOAD1f: Acyl-CoA dehydrogenase (butanoyl-CoA) | Butanoyl-CoA + FAD -> Crotonoyl-CoA + FADH2 | cytosol | 1.3.3.6, 1.3.8.1, 1.3.8.7, 1.3.99.-, 1.3.99.3 | k141_111_121 or k141_115_284 | -
HACD2: 3-hydroxyacyl-CoA dehydrogenase (3-oxohexanoyl-CoA) | 3-Oxohexanoyl-CoA + H+ + NADH <-> (S)-3-Hydroxyhexanoyl-CoA + NAD+ | cytosol | 1.1.1.211, 1.1.1.35 | k141_20_5 or k141_55_17 | -
HACD2i: 3-hydroxyacyl-CoA dehydrogenase (3-oxohexanoyl-CoA) | (S)-3-Hydroxyhexanoyl-CoA + NAD+ -> 3-Oxohexanoyl-CoA + H+ + NADH | cytosol | 1.1.1.211, 1.1.1.35 | k141_20_5 or k141_55_17 | -
HACD1i: 3-hydroxyacyl-CoA dehydrogenase (acetoacetyl-CoA) | (S)-3-Hydroxybutanoyl-CoA + NAD+ -> Acetoacetyl-CoA + H+ + NADH | cytosol | 1.1.1.35 | k141_20_5 or k141_55_17 | -
KAT1: 3-ketoacyl-CoA thiolase | Acetoacetyl-CoA + CoA -> 2 Acetyl-CoA | cytosol | 2.3.1.9 | k141_20_6 or k141_55_16 or k141_68_9 | -
HACD8: 3-hydroxyacyl-CoA dehydrogenase (3-oxooctadecanoyl-CoA), peroxisomal | 3-Oxooctadecanoyl-CoA + H+ + NADH <-> (S)-3-Hydroxyoctadecanoyl-CoA + NAD+ | cytosol | 1.1.1.35 | k141_20_5 or k141_55_17 | -
HACD8i: 3-hydroxyacyl-CoA dehydrogenase (3-oxooctadecanoyl-CoA) | (S)-3-Hydroxyoctadecanoyl-CoA + NAD+ -> 3-Oxooctadecanoyl-CoA + H+ + NADH | cytosol | 1.1.1.35 | k141_111_118 or k141_20_5 or k141_55_17 | -

Genes: k141_20_6, k141_55_16, k141_68_9, k141_64_105, k141_100_244, k141_100_245, k141_111_275, k141_55_41, k141_111_121, k141_115_284, k141_95_155, k141_95_158, k141_87_8, k141_111_118, k141_20_5, k141_51_98, k141_55_91, k141_89_45, k141_55_17, k141_98_182, k141_78_34, k141_98_589, k141_98_591